akk_GCF_000020225.1 (Zhangjyfree/fast-mic-manuscript): tetracenomycin C biosynthesis
Organism: an organism or community that the file does not name
3 reactions and 3 genes.

- H+ + Malonyl-CoA → CO2 + Acetyl-CoA in the cytosol. malonyl-CoA carboxy-lyase (acetyl-CoA-forming) (EC 4.1.1.9), encoded by NC_010655_1_1329.
- Methylmalonyl-CoA → CO2 + Propionyl-CoA in the cytosol. Methylmalonyl-CoA carboxy-lyase (EC 4.1.1.9), encoded by (NC_010655_1_202 and NC_010655_1_205) or NC_010655_1_1329.
- H+ + L-methylmalonyl-CoA → CO2 + Propionyl-CoA in the cytosol. methylmalonyl-CoA carboxy-lyase (EC 4.1.1.9), encoded by (NC_010655_1_202 and NC_010655_1_205) or NC_010655_1_1329.

Genes: NC_010655_1_1329, NC_010655_1_202, NC_010655_1_205